Glycerophospholipid metabolism in Anaerotruncus colihominis
Subsystem of 169435.0 (lanl/friendlyNets), a genome-scale metabolic model of Anaerotruncus colihominis. It holds 5 reactions and 2 genes.
The model file names no subsystems; reactions are grouped by the subsystem or pathway that their identifiers have in BiGG, VMH, KEGG or MetaCyc, so a group may be only a fragment of its pathway.

1. sn-Glycero-3-phosphocholine glycerophosphohydrolase (rxn00758_c0), EC 3.1.4.2, 3.1.4.46
   Glycerophosphocholine + H2O → Choline + H+ + Glycerol-3-phosphate  (cytosol)
   Genes: NQ528_RS11785 [WP_006876135.1]

2. sn-Glycerol-3-phosphate:NADP+ 2-oxidoreductase (rxn00612_c0), EC 1.1.1.94
   NADP + Glycerol-3-phosphate ⇌ Glycerone-phosphate + NADPH + H+  (cytosol)
   Genes: NQ528_RS15680 [WP_006876554.1]

3. sn-Glycerol-3-phosphate:NAD+ 2-oxidoreductase (rxn00611_c0), EC 1.1.1.8, 1.1.1.94
   NAD + Glycerol-3-phosphate ⇌ NADH + H+ + Glycerone-phosphate  (cytosol)
   Genes: NQ528_RS15680 [WP_006876554.1]

4. CDPglycerol phosphoglycerohydrolase (rxn00620_c0), EC 3.6.1.16
   CMP + 2 H+ + Glycerol-3-phosphate → H2O + CDPglycerol  (cytosol)

5. sn-Glycero-3-phosphoethanolamine glycerophosphohydrolase (rxn01073_c0), EC 3.1.4.2, 3.1.4.46
   H2O + Glycerophosphoethanolamine → Aminoethanol + H+ + Glycerol-3-phosphate  (cytosol)
   Genes: NQ528_RS11785 [WP_006876135.1]